2702.185 (emmamglass/bacterialvaginosis_interactions): Ubiquinone and other terpenoid-quinone biosynthesis
Organism: Gardnerella vaginalis
7 reactions and 5 genes.
The model file names no subsystems; reactions are grouped by the subsystem or pathway that their identifiers have in BiGG, VMH, KEGG or MetaCyc, so a group may be only a fragment of its pathway.
The model names genes by KEGG entries, such as gvg:HMPREF0421_21299. These are probably homologs, not this organism's own genes.

1. Tyrosine Transaminase (rxn37937_c), EC 2.6.1.1, 2.6.1.5, 2.6.1.57
   2-Oxoglutarate + L-Tyrosine <=> p-hydroxyphenylpyruvate + L-Glutamate  (cytosol)
   Genes: gvg:HMPREF0421_21299 or gvg:HMPREF0421_20325

2. rxn04673 (rxn04673_c), EC 2.5.1.-
   1-4-Dihydroxy-2-naphthoate + Phytyl diphosphate => Demethylphylloquinone + CO2 + PPi + 2 H+  (cytosol)
   Genes: gvh:HMPREF9231_0993 or gvg:HMPREF0421_20560

3. rxn04674 (rxn04674_c), EC 2.1.1.163
   S-Adenosyl-L-methionine + Demethylphylloquinone => Vitamin K1 + S-Adenosyl-homocysteine + H+  (cytosol)
   Genes: limn:HKT17_03515

4. R08774 (rxn15783_c), EC 2.1.1.201
   2-Polyprenyl-6-methoxy-1,4-benzoquinone + S-Adenosyl-L-methionine <=> 2-Polyprenyl-3-methyl-6-methoxy-1,4-benzoquinone + S-Adenosyl-homocysteine + H+  (cytosol)
   Genes: limn:HKT17_03515

5. S-Adenosyl-L-Methione:Demethylmenaquinone Methyltransferase (rxn06831_c), EC 2.1.1.163
   S-Adenosyl-L-methionine + 2dmmq7 <=> mql7 + S-Adenosyl-homocysteine + H+  (cytosol)
   Genes: limn:HKT17_03515

6. S-adenosyl-L-methione:demethylmenaquinol methyltransferase (rxn16584_c), EC 2.1.1.163
   Demethylmenaquinol + S-Adenosyl-L-methionine <=> Menaquinol + S-Adenosyl-homocysteine + H+  (cytosol)
   Genes: limn:HKT17_03515

7. rxn03397_c, EC 2.1.1.201
   2-Octaprenyl-6-methoxy-1,4-benzoquinone + S-Adenosyl-L-methionine => 2-Octaprenyl-3-methyl-6-methoxy-1,4-benzoquinone + S-Adenosyl-homocysteine + H+  (cytosol)
   Genes: limn:HKT17_03515